One subsystem of Path2Models BMID000000140208, a genome-scale metabolic model of Yersinia pseudotuberculosis serotype O:3 (strain YPIII): 1 reaction and 4 genes.
The model assigns no subsystems; reactions are grouped by the KEGG pathway of their KEGG reaction, so a group may be only a fragment of its pathway. Arrows are two-way because the pipeline did not curate directions.

reaction | equation | compartment | EC | gene rule | PMID
Acetyl-CoA:carbon-dioxide ligase (ADP-forming) | H(+) + malonyl-CoA(5-) + ADP + phosphate <-> acetyl-CoA(4-) + ATP + bicarbonate | intracellular | 6.4.1.2 | YPK_0458 or YPK_0459 or YPK_1082 or YPK_1531 | -

Subsystem: Aflatoxin biosynthesis